Glycerophospholipid metabolism in Rickettsia prowazekii str. NMRC Madrid E
Subsystem of 1290427.3 (emmamglass/PATHGENN), a genome-scale metabolic model of Rickettsia prowazekii str. NMRC Madrid E. It holds 9 reactions and 7 genes.
The model file names no subsystems; reactions are grouped by the subsystem or pathway that their identifiers have in BiGG, VMH, KEGG or MetaCyc, so a group may be only a fragment of its pathway.
Gene identifiers with a prefix, such as rpn:H374_8500, appear to be sequence matches in KEGG and can belong to other species.

- ps_BS + H+ ⇌ Phosphatidylethanolamine + CO2 in the cytosol. Phsophatidyl-L-serine carboxy-lyase (EC 4.1.1.65), encoded by rpn:H374_8500.
- H2O + Phosphatidylethanolamine ⇌ 1,2-diacyl-sn-glycerol 3-phosphate + H+ + Aminoethanol in the cytosol. Phosphatidylethanolamine phosphatidohydrolase (EC 3.1.4.4), encoded by rpr:RP819.
- Lecithin + H2O ⇌ Choline + H+ + 1,2-diacyl-sn-glycerol 3-phosphate in the cytosol. Phosphatidylcholine phosphatidohydrolase (EC 3.1.4.4), encoded by rpr:RP819.
- CTP + 1,2-diacyl-sn-glycerol 3-phosphate ⇌ PPi + CDP-diacylglycerol in the cytosol. CTP:phosphatidate cytidyltransferase (EC 2.7.7.41), encoded by rpr:RP424.
- Glycerol-3-phosphate + CDP-diacylglycerol ⇌ CMP + Phosphatidylglycerophosphate + H+ in the cytosol. CDPdiacylglycerol:sn-glycerol-3-phosphate 3-phosphatidyltransferase (EC 2.7.8.5), encoded by rpr:RP049.
- H2O + Phosphatidylglycerophosphate ⇌ Phosphatidylglycerol + Phosphate in the cytosol. Phosphatidylglycerophosphate phosphohydrolase (EC 3.1.3.27), encoded by rpr:RP750.
- DGHS + 3 S-Adenosyl-L-methionine ⇌ DGTS + 3 S-Adenosyl-homocysteine + 3 H+ in the cytosol. S-adenosylmethionine:diacylglycerylhomoserine N-methyltransferase (diacylglyceryl-N,N,N-trimethylhomoserine-forming), encoded by pphr:APZ00_00735.
- NAD + Glycerol-3-phosphate ⇌ NADH + H+ + Glycerone-phosphate in the cytosol. 1.1.1.8-RXN (EC 1.1.1.94), encoded by rpr:RP442.
- NADP + Glycerol-3-phosphate ⇌ NADPH + H+ + Glycerone-phosphate in the cytosol. Glycerol-3-Phosphate Dehydrogenase (Nad(P)+)-(Nadp) (EC 1.1.1.94), encoded by rpr:RP442.